2015_07_20_model (marichards/methanococcus): Polyprenyl Diphosphate Biosynthesis
Organism: an organism or community that the file does not name
4 reactions and 1 gene.

reaction | equation | compartment | EC | gene rule | PMID
rxn05287_c0: GGTT | Isopentenyldiphosphate + Geranylgeranyl_diphosphate -> PPi + All trans Pentaprenyl diphosphate C25H41O7P2 | cytosol | 2.5.1.81 | mmp0045 | -
rxn03892_c0: PPTT | Isopentenyldiphosphate + All trans Pentaprenyl diphosphate C25H41O7P2 -> PPi + all-trans-Hexaprenyl_diphosphate | cytosol | 2.5.1.33 | mmp0045 | -
rxn03891_c0: trans-hexaprenyltranstransferase | Isopentenyldiphosphate + all-trans-Hexaprenyl_diphosphate <-> PPi + all-trans-Heptaprenyl_diphosphate | cytosol | 2.5.1.30 | mmp0045 | -
rxn12008_c0: rxn12008 | Isopentenyldiphosphate + all-trans-Heptaprenyl_diphosphate -> PPi + Farnesylfarnesylgeraniol | cytosol | 2.5.1.- | mmp0045 | -